Amino Acid Metabolism in an organism or community that the file does not name
Subsystem of SRR9220035.asm1 (Gibbons-Lab/2021_microbiome_course_data), a genome-scale metabolic model of an organism or community that the file does not name. It holds 42 reactions and 24 genes.
The model file names no subsystems; reactions are grouped by the subsystem or pathway that their identifiers have in BiGG, VMH, KEGG or MetaCyc, so a group may be only a fragment of its pathway.

1. 2-Acetolactate methylmutase
   (S)-2-Acetolactate -> 2-Oxo-3-hydroxyisovalerate  (cytosol)
   Genes: k141_28_87

2. (R)-2,3-Dihydroxy-3-methylbutanoate:NADP+ oxidoreductase
   (R)-2,3-Dihydroxy-3-methylbutanoate + NADP+ <-> 2-Oxo-3-hydroxyisovalerate + H+ + NADPH  (cytosol)
   Genes: k141_28_87

3. 2 methylbutanal dehydrogenase acid forming
   2 methylbutyraldehyde + H2O + NAD+ <-> 2 methyl butanoic acid + 2 H+ + NADH  (cytosol)

4. Acetolactate synthase, EC 2.2.1.6
   (S)-2-Acetolactate + Thiamine diphosphate <-> Hydroxy ethyl Thiamin diphosphate + Pyruvate  (cytosol)

5. O3-Acetyl-L-serine acetate-lyase (adding hydrogen sulfide)
   O-Acetyl-L-serine + Reduced thioredoxin + Thiosulfate -> Acetate + L-Cysteine + Sulfite + Oxidized thioredoxin + H+  (cytosol)
   Genes: k141_31_805

6. Aspartate transaminase
   2-Oxoglutarate + L-Cysteine -> L-Glutamate + Mercaptopyruvate  (cytosol)
   Genes: k141_31_1063

7. Acetyldiaminopimelate transaminase
   2-Oxoglutarate + N6 Acetyl LL 2 6 diaminoheptanedioate + H+ <-> N Acetyl L 2 amino 6 oxopimelate + L-Glutamate  (cytosol)

8. Aminopeptidase
   Ala L glu L + H2O <-> L-Alanine + L-Glutamate  (cytosol)
   Genes: k141_31_94

9. L-alanine dehydrogenase, EC 1.4.1.1
   L-Alanine + H2O + NAD+ -> H+ + NADH + Ammonium + Pyruvate  (cytosol)
   Genes: k141_31_521

10. Aminopeptidase
   Ala L asp L + H2O <-> L-Alanine + L-Aspartate  (cytosol)
   Genes: k141_31_94

11. Aminopeptidase
   H2O + H+ + Met L ala L C8H16N2O3S <-> L-Alanine + L-Methionine  (cytosol)
   Genes: k141_31_94

12. Aminopeptidase
   Gly asp L + H2O <-> L-Aspartate + Glycine  (cytosol)
   Genes: k141_31_94

13. Argininosuccinate synthase, reversible
   L-Aspartate + ATP + L-Citrulline -> AMP + N(omega)-(L-Arginino)succinate + Diphosphate + H+  (cytosol)
   Genes: k141_31_251

14. Aminopeptidase
   Gly asn L + H2O <-> L-Asparagine + Glycine  (cytosol)
   Genes: k141_31_94

15. Aminopeptidase
   Gly glu L + H2O <-> L-Glutamate + Glycine  (cytosol)
   Genes: k141_31_94

16. Ornithine transacetylase, EC 2.3.1.35
   N2-Acetyl-L-ornithine + L-Glutamate <-> N-Acetyl-L-glutamate + Ornithine  (cytosol)
   Genes: k141_31_246

17. Ornithine carbamoyltransferase
   Carbamoyl phosphate + Ornithine <-> L-Citrulline + H+ + Phosphate  (cytosol)
   Genes: k141_31_249

18. Aminopeptidase
   Gly pro L C7H12N2O3 + H2O -> Glycine + H+ + L-Proline  (cytosol)
   Genes: k141_31_94

19. Aminopeptidase
   H2O + Proline-histidine-glutamine tripeptide -> L-Glutamate + L-Histidine + L-Proline  (cytosol)
   Genes: k141_31_94

20. Aminopeptidase
   H2O + Serine-glutamine-glycine tripeptide -> L-Glutamate + Glycine + L-Serine  (cytosol)
   Genes: k141_31_94

21. Carbamoyl-phosphate synthase (glutamine-hydrolysing)
   2 ATP + L-Glutamine + H2O + Bicarbonate -> 2 ADP + Carbamoyl phosphate + L-Glutamate + 2 H+ + Phosphate  (cytosol)
   Genes: k141_31_744 and k141_31_745

22. Chorismate synthase
   5-O-(1-Carboxyvinyl)-3-phosphoshikimate -> Chorismate + Phosphate  (cytosol)
   Genes: k141_31_542

23. Cystathionine gamma-lyase
   O-Acetyl-L-serine + L-Homocysteine -> Acetate + L-Cystathionine + H+  (cytosol)
   Genes: k141_31_804

24. 3-dehydroquinate synthase
   2-Dehydro-3-deoxy-D-arabino-heptonate 7-phosphate -> 3-Dehydroquinate + Phosphate  (cytosol)
   Genes: k141_31_541

25. Homoserine kinase
   ATP + L-Homoserine -> ADP + O-Phospho-L-homoserine + H+  (cytosol)
   Genes: k141_13_142

26. 3-isopropylmalate dehydrogenase
   3-Carboxy-2-hydroxy-4-methylpentanoate + NAD+ -> (2S)-2-isopropyl-3-oxosuccinate + H+ + NADH  (cytosol)
   Genes: k141_13_52

27. (2S)-2-isopropyl-3-oxosuccinate decarboxylation (spontaneous)
   (2S)-2-isopropyl-3-oxosuccinate + H+ -> 4-Methyl-2-oxopentanoate + CO2  (cytosol)

28. LL-diaminopimelate aminotransferase, EC 2.6.1.83
   LL-2,6-Diaminoheptanedioate + 2-Oxoglutarate -> L-Glutamate + H2O + H+ + 2,3,4,5-Tetrahydrodipicolinate  (cytosol)
   Genes: k141_31_784

29. L-Histidinol NAD oxidoreductase
   L-Histidinol + NAD+ -> H+ + L-Histidinal + NADH  (cytosol)
   Genes: k141_31_49

30. L-Histidinal NAD oxidoreductase
   H2O + L-Histidinal + NAD+ -> 2 H+ + L-Histidine + NADH  (cytosol)
   Genes: k141_31_49

31. 5-methyltetrahydropteroyltriglutamate methyltransferase
   S-Adenosyl-L-homocysteine + H+ + 5 Methyltetrahydropteroyltri L glutamate C25H36N8O12 <-> S-Adenosyl-L-methionine + Tetrahydropteroyltri L glutamate C24H34N8O12  (cytosol)
   Genes: k141_31_483

32. Pyridoxal-5-phosphate synthase
   Glyceraldehyde 3-phosphate + L-Glutamine + Alpha-D-Ribose 5-phosphate -> L-Glutamate + 3 H2O + H+ + Phosphate + Pyridoxal 5'-phosphate  (cytosol)
   Genes: k141_13_133 and k141_13_134

33. Pyridoxal-5-phosphate synthase
   Glyceraldehyde 3-phosphate + L-Glutamine + D-Ribulose 5-phosphate -> L-Glutamate + 3 H2O + H+ + Phosphate + Pyridoxal 5'-phosphate  (cytosol)
   Genes: k141_13_133 and k141_13_134

34. Phosphoribosyl-ATP pyrophosphatase
   H2O + 1-(5-Phosphoribosyl)-ATP -> Diphosphate + 1-(5-Phosphoribosyl)-AMP + H+  (cytosol)
   Genes: k141_31_299

35. 2 oxobutanoyl coa phosphotransacetylation
   2-Methylbutanoyl-CoA + Phosphate -> 2 methylbutanoyl p + CoA  (cytosol)
   Genes: k141_31_560

36. 2 methylbutanoyl p acyl kinase
   2 methylbutanoyl p + ADP -> 2 methyl butanoic acid + ATP  (cytosol)
   Genes: k141_31_559

37. Isovaleryl coa phosphotransacetylation
   Isovaleryl-CoA + Phosphate -> CoA + Isovaleryl phosphate  (cytosol)
   Genes: k141_31_560

38. Isovaleryl p acyl kinase
   ADP + Isovaleryl phosphate -> 3 methylbutanoic acid + ATP  (cytosol)
   Genes: k141_31_559

39. Isobutyryl phosphotransacetylase
   Isobutyryl-CoA + Phosphate -> CoA + Isobutyryl phosphate  (cytosol)
   Genes: k141_31_560

40. Isobutyryl p acyl kinase
   ADP + Isobutyryl phosphate -> 2 methylpropanoic acid + ATP  (cytosol)
   Genes: k141_31_559

41. 2 methylpropanoic acid transport H symport
   2 methylpropanoic acid [cytosol] + H+ [cytosol] <-> 2 methylpropanoic acid [extracellular space] + H+ [extracellular space]

42. Phospho-threonine phosphatase
   H2O + L-Threonine O-3-phosphate <-> Phosphate + L-Threonine  (cytosol)
   Genes: k141_28_56

Genes: k141_28_87, k141_31_559, k141_31_805, k141_31_521, k141_31_94, k141_31_251, k141_31_1063, k141_31_744, k141_31_745, k141_31_542, k141_31_804, k141_31_541, k141_13_142, k141_13_52, k141_31_784, k141_31_49, k141_31_483, k141_31_249, k141_31_246, k141_13_133, k141_13_134, k141_31_299, k141_31_560, k141_28_56